One subsystem of v4.1.2 (Halion1/dFBA-Y.lipo), a genome-scale metabolic model of Yarrowia lipolytica: 3 reactions and 3 genes.

1. g-glutamyltransferase, EC 2.3.2.2, 3.4.19.13
   glutathione + L-alanine -> L-cysteinylglycine + L-gamma-glutamyl-L-alanine  (cytoplasm)
   Genes: YALI0C11363g
   Note: Reaction included due to orthology with S. cerevisiae gene, added by getModelFromHomology

2. glutamate decarboxylase, EC 4.1.1.15
   H+ + L-glutamate -> CO2 + gamma-aminobutyrate  (cytoplasm)
   Genes: YALI0F08415g
   Evidence: PMID 11031268
   Note: Reaction included due to orthology and bidirectional BLAST with S. cerevisiae gene, added by getModelFromHomology

3. glutamate dehydrogenase (NAD), EC 1.4.1.2
   H2O + L-glutamate + NAD -> 2-oxoglutarate + ammonium + H+ + NADH  (cytoplasm)
   Genes: YALI0E09603g
   Evidence: PMID 14554197
   Note: Reaction included due to orthology and bidirectional BLAST with S. cerevisiae gene, added by getModelFromHomology

Subsystem: Taurine and hypotaurine metabolism